One subsystem of Lactobacillus plantarum 90sk (Tjmoutinho/Lactobacillus), a genome-scale metabolic model of Lactiplantibacillus plantarum: 3 reactions and 1 gene.
The model file names no subsystems; reactions are grouped by the subsystem or pathway that their identifiers have in BiGG, VMH, KEGG or MetaCyc, so a group may be only a fragment of its pathway.

1. L-Isoleucine:2-oxoglutarate aminotransferase, EC 2.6.1.42
   2-Oxoglutarate + L-Isoleucine <=> L-Glutamate + 3MOP  (cytosol)
   Genes: 1590__SBML_DOTKSBML_DOT__peg_._1291

2. L-Valine:2-oxoglutarate aminotransferase, EC 2.6.1.42, 2.6.1.6
   2-Oxoglutarate + L-Valine <=> L-Glutamate + 3-Methyl-2-oxobutanoate  (cytosol)
   Genes: 1590__SBML_DOTKSBML_DOT__peg_._1291

3. L-Leucine:2-oxoglutarate aminotransferase, EC 2.6.1.42, 2.6.1.6, 2.6.1.67
   2-Oxoglutarate + L-Leucine <=> L-Glutamate + 4MOP  (cytosol)
   Genes: 1590__SBML_DOTKSBML_DOT__peg_._1291

Subsystem: Valine, leucine and isoleucine degradation